Valine, leucine and isoleucine degradation in Gardnerella vaginalis
Subsystem of 2702.167 (emmamglass/bacterialvaginosis_interactions), a genome-scale metabolic model of Gardnerella vaginalis. It holds 4 reactions and 3 genes.
The model file names no subsystems; reactions are grouped by the subsystem or pathway that their identifiers have in BiGG, VMH, KEGG or MetaCyc, so a group may be only a fragment of its pathway.
Identifiers like gvh:HMPREF9231_0841 are KEGG genes, often of other species, which seem to stand in for this genome's matching genes.

1. Valine Transaminase (rxn38055_c), EC 2.6.1.42, 2.6.1.6
   2-Oxoglutarate + L-Valine <=> L-Glutamate + 3-Methyl-2-oxobutanoate  (cytosol)
   Genes: gvh:HMPREF9231_0841

2. Isoleucine Transaminase (rxn38053_c), EC 2.6.1.42
   L-Isoleucine + 2-Oxoglutarate <=> 3MOP + L-Glutamate  (cytosol)
   Genes: gvh:HMPREF9231_0841

3. BRANCHED-CHAINAMINOTRANSFERLEU-RXN (rxn38054_c), EC 2.6.1.42, 2.6.1.6, 2.6.1.67
   L-Leucine + 2-Oxoglutarate <=> 4MOP + L-Glutamate  (cytosol)
   Genes: gvh:HMPREF9231_0841

4. Propionyl-Coa Carboxylase (rxn20619_c), EC 6.4.1.3
   H2CO3 + ATP + Propionyl-CoA => D-methylmalonyl-CoA + ADP + Phosphate + H+  (cytosol)
   Genes: gvh:HMPREF9231_0304 or gvg:HMPREF0421_21230

Genes: gvh:HMPREF9231_0841, gvh:HMPREF9231_0304, gvg:HMPREF0421_21230